One subsystem of AGORA2 Pseudomonas fragi F1794, a genome-scale metabolic model of Pseudomonas fragi F1794, version 2.01: 7 reactions and 9 genes.
Reactions are grouped by the subsystem they have in other AGORA2 strains.

- Acetyl-CoA + L-glutamate → N-acetyl-L-glutamate(2-) + Coenzyme A + proton in the cytoplasm. N-acetylglutamate synthase (EC 2.3.1.1), encoded by CJU80_RS01315 or CJU80_RS17830.
- N(2)-acetyl-L-ornithine + Water ⇌ Acetate + Ornithine in the cytoplasm. Acetylornithine deacetylase, reversible (EC 3.5.1.14, 3.5.1.16), encoded by CJU80_RS01320.
- Carbamoyl phosphate + Ornithine ⇌ L-citrulline + proton + hydrogenphosphate in the cytoplasm. ornithine carbamoyltransferase (EC 2.1.3.3), encoded by CJU80_RS20285 or CJU80_RS23255.
- 2-acetamido-5-oxopentanoate + Nicotinamide adenine dinucleotide phosphate + hydrogenphosphate ⇌ N-acetyl-L-gamma-glutamyl phosphate(3-) + proton + Nicotinamide adenine dinucleotide phosphate - reduced in the cytoplasm. N-acetyl-g-glutamyl-phosphate reductase (EC 1.2.1.38), encoded by CJU80_RS20910.
- L-arginine + Water → Ornithine + Urea in the cytoplasm. Arginase (EC 3.5.3.1), encoded by CJU80_RS20355.
- L-Glutamate 5-semialdehyde → 1-Pyrroline-5-carboxylate + Water + proton in the cytoplasm. L-Glutamate 5-Semialdehyde Dehydratase (Spontaneous), no gene assigned.
- S-Adenosylmethioninamine + Putrescine → 5-Methylthioadenosine + proton + Spermidine in the cytoplasm. Spermidine Synthase (EC 2.5.1.16), encoded by CJU80_RS05250 or CJU80_RS21295.

Genes: CJU80_RS01315, CJU80_RS17830, CJU80_RS01320, CJU80_RS20910, CJU80_RS20355, CJU80_RS20285, CJU80_RS23255, CJU80_RS05250, CJU80_RS21295

Subsystem: Urea cycle